Valine, leucine, and isoleucine metabolism in Streptococcus agalactiae CCUG 44110
Subsystem of AGORA2 Streptococcus agalactiae CCUG 44110, a genome-scale metabolic model of Streptococcus agalactiae CCUG 44110, version 2.01. It holds 12 reactions and 6 genes.

1. acetolactate synthase, EC 2.2.1.6
   H+ + 2 Pyruvate → (S)-2-Acetolactate + CO2  (cytosol)
   Genes: WP_000140346.1

2. pyruvatethiamin diphosphate acetaldehydetransferase, EC 2.2.1.6
   H+ + Pyruvate + Thiamine diphosphate → CO2 + Hydroxy ethyl Thiamin diphosphate  (cytosol)
   Genes: SAG0072_RS119565 or WP_000140346.1

3. 3 hydroxyisobutyrate dehydrogenase, EC 1.1.1.31
   3-hydroxy-2-methylpropanoate + NAD+ → 2-methyl-3-oxopropanoate + H+ + NADH  (cytosol)
   Genes: SAG0072_RS114730

4. Isoleucine Transaminase, EC 2.6.1.42
   2-Oxoglutarate + L-isoleucine ⇌ 3-methyl-2-oxopentanoate + L-glutamate  (cytosol)
   Genes: 1105264.3.999_18.peg

5. 2-oxoisovalerate dehydrogenase (acylating; 3-methyl-2-oxopentanoate), EC 1.2.1.25
   3-methyl-2-oxopentanoate + CoA + NAD+ → 2-methylbutanoyl-CoA(4-) + CO2 + NADH  (cytosol)

6. Leucine Transaminase, EC 2.6.1.42, 2.6.1.6, 2.6.1.67
   2-Oxoglutarate + L-leucine ⇌ 4-methyl-2-oxopentanoate + L-glutamate  (cytosol)
   Genes: 1105264.3.999_18.peg

7. 2-oxoisovalerate dehydrogenase (acylating; 4-methyl-2-oxopentaoate), EC 1.2.1.25
   4-methyl-2-oxopentanoate + CoA + NAD+ ⇌ CO2 + Isovaleryl-CoA + NADH  (cytosol)

8. Valine Transaminase, EC 2.6.1.42, 2.6.1.6
   2-Oxoglutarate + L-valine ⇌ 3-methyl-2-oxobutanoate + L-glutamate  (cytosol)
   Genes: 1105264.3.999_18.peg

9. ketol-acid reductoisomerase (2-Acetolactate), EC 1.1.1.86
   (S)-2-Aceto-2-hydroxybutanoate + H+ + NADPH ⇌ (R)-2,3-Dihydroxy-3-methylpentanoate + NADP+  (cytosol)

10. Dihydroxy-acid dehydratase (2,3-dihydroxy-3-methylpentanoate), EC 4.2.1.9
   (R)-2,3-Dihydroxy-3-methylpentanoate → 3-methyl-2-oxopentanoate + H2O  (cytosol)

11. 2-Methylacetyl-CoA thiolase, EC 2.3.1.16
   2-methylacetoacetyl-CoA(4-) + CoA → Acetyl-CoA + Propanoyl-CoA  (cytosol)
   Genes: SAG0072_RS115300

12. (2R,3S)-2-methylmalyl-CoA hydro-lyase (2-methylfumaryl-CoA-forming)
   L-erythro-3-Methylmalyl-CoA ⇌ H2O + H+ + Mesaconyl-CoA  (cytosol)
   Genes: WP_000667365.1

Genes: WP_000140346.1, SAG0072_RS119565, SAG0072_RS114730, 1105264.3.999_18.peg, SAG0072_RS115300, WP_000667365.1